1263051.0 (lanl/friendlyNets): Glycolysis / Gluconeogenesis
Organism: Bacteroides pectinophilus CAG:437
11 reactions and 14 genes.
The model file names no subsystems; reactions are grouped by the subsystem or pathway that their identifiers have in BiGG, VMH, KEGG or MetaCyc, so a group may be only a fragment of its pathway.

reaction | equation | compartment | EC | gene rule | PMID
rxn00247_c0: ATP:oxaloacetate carboxy-lyase (transphosphorylating;phosphoenolpyruvate-forming) | Oxaloacetate + ATP -> CO2 + Phosphoenolpyruvate + ADP | cytosol | 4.1.1.49 | CDD58206.1 | -
rxn00459_c0: 2-phospho-D-glycerate hydro-lyase (phosphoenolpyruvate-forming) | 2-Phospho-D-glycerate <-> H2O + Phosphoenolpyruvate | cytosol | 4.2.1.11 | CDD57264.1 | -
rxn00781_c0: D-Glyceraldehyde-3-phosphate:NAD+ oxidoreductase(phosphorylating) | NAD + Phosphate + Glyceraldehyde3-phosphate <-> 1,3-Bisphospho-D-glycerate + NADH + H+ | cytosol | 1.2.1.12, 1.2.1.59 | CDD56844.1 | -
rxn01100_c0: ATP:3-phospho-D-glycerate 1-phosphotransferase | ATP + 3-Phosphoglycerate <-> ADP + 1,3-Bisphospho-D-glycerate | cytosol | 2.7.2.3 | CDD56845.1 | -
rxn02380_c0: beta-D-Glucose 6-phosphate ketol-isomerase | beta-D-Glucose 6-phosphate <-> D-fructose-6-phosphate | cytosol | 5.3.1.9 | CDD58883.1 | -
rxn00499_c0: (S)-Lactate:NAD+ oxidoreductase | NAD + L-Lactate <-> NADH + Pyruvate + H+ | cytosol | 1.1.1.27 | CDD55986.1 or CDD57429.1 | -
rxn00148_c0: ATP:pyruvate 2-O-phosphotransferase | ATP + Pyruvate -> ADP + Phosphoenolpyruvate + H+ | cytosol | 2.7.1.40 | CDD56708.1 | -
rxn00011_c0: pyruvate:thiamin diphosphate acetaldehydetransferase (decarboxylating) | Pyruvate + TPP + H+ -> 2-Hydroxyethyl-ThPP + CO2 | cytosol | 1.2.4.1, 2.2.1.6, 4.1.1.1 | CDD55358.1 and CDD55617.1 | -
rxn00747_c0: D-glyceraldehyde-3-phosphate aldose-ketose-isomerase | Glyceraldehyde3-phosphate <-> Glycerone-phosphate | cytosol | 5.3.1.1 | CDD56846.1 | -
rxn01106_c0: 2-Phospho-D-glycerate 2,3-phosphomutase | 2-Phospho-D-glycerate <-> 3-Phosphoglycerate | cytosol | 5.4.2.1, 5.4.2.11, 5.4.2.12 | CDD56848.1 | -
rxn00543_c0: Ethanol:NAD+ oxidoreductase | Ethanol + NAD <-> NADH + H+ + Acetaldehyde | cytosol | 1.1.1.1, 1.1.1.71 | CDD59134.1 or CDD55486.1 | -